One subsystem of AGORA2 Enterococcus faecium 2006 70 121, a genome-scale metabolic model of Enterococcus faecium 2006 70 121, version 2.01: 10 reactions and 8 genes.

1. NAD Kinase, EC 2.7.1.23
   ATP + NAD+ → ADP + H+ + NADP+  (cytosol)
   Genes: SE1_RS12600

2. NAD kinase (dTTP), EC 2.7.1.23
   dTTP + NAD+ → dTDP + H+ + NADP+  (cytosol)
   Genes: SE1_RS12600

3. NADH peroxidase
   Hydrogen peroxide + H+ + NADH → 2 H2O + NAD+  (cytosol)
   Genes: SE1_RS15475

4. Purine-Nucleoside Phosphorylase, EC 2.4.2.-, 2.4.2.1
   phosphate + N-Ribosylnicotinamide ⇌ H+ + Nicotinamide + alpha-D-Ribose 1-phosphate  (cytosol)
   Genes: SE1_RS14140 or SE1_RS14135

5. nicotinamidase, EC 3.5.1.19
   H2O + Nicotinamide → Nicotinate + Ammonium  (cytosol)
   Genes: SE1_RS16740

6. NAPRTase, EC 2.4.2.11
   H+ + Nicotinate + 5-Phospho-alpha-D-ribose 1-diphosphate → Nicotinate D-ribonucleotide + Diphosphate  (cytosol)
   Genes: SE1_RS11930

7. Nicotinate-Nucleotide Adenylyltransferase, EC 2.7.7.1, 2.7.7.18
   ATP + H+ + Nicotinate D-ribonucleotide → Deamino-NAD+ + Diphosphate  (cytosol)
   Genes: 1157417.3.1303_4.peg

8. NAD synthase (nh3), EC 6.3.1.5, 6.3.5.1
   ATP + Deamino-NAD+ + Ammonium → AMP + H+ + NAD+ + Diphosphate  (cytosol)
   Genes: 1157417.3.1691.peg

9. Nicotinate-nucleotide dimethylbenzimidazole phosphoribosyltransferase, EC 2.4.2.21
   5,6-Dimethylbenzimidazole + Nicotinate D-ribonucleotide → N1-(5-Phospho-alpha-D-ribosyl)-5,6-dimethylbenzimidazole + H+ + Nicotinate  (cytosol)

10. nucleotide phosphatase, EC 2.4.2.1
   H+ + Nicotinate + alpha-D-Ribose 1-phosphate ⇌ Nicotinate D-ribonucleoside + phosphate  (cytosol)
   Genes: SE1_RS14135 or SE1_RS14140

Subsystem: NAD metabolism